SRR9222419.asm1 (Gibbons-Lab/2021_microbiome_course_data): Nucleotide Metabolism
Organism: an organism or community that the file does not name
51 reactions and 25 genes.
The model file names no subsystems; reactions are grouped by the subsystem or pathway that their identifiers have in BiGG, VMH, KEGG or MetaCyc, so a group may be only a fragment of its pathway.

1. Adenylate kinase (Inorganic triphosphate), EC 2.7.4.3
   AMP + Inorganic triphosphate ⇌ ADP + Diphosphate  (cytosol)
   Genes: k141_172_66 or k141_432_58

2. Adenylate kinase (Inorganic triphosphate)
   AMP + Inorganic triphosphate ⇌ ADP + Diphosphate  (cytosol)
   Genes: k141_432_58

3. NCAIR synthetase and NCAIR mutase
   5-amino-1-(5-phospho-D-ribosyl)imidazole + ATP + Bicarbonate → 5-amino-1-(5-phospho-D-ribosyl)imidazole-4-carboxylate + ADP + H+ + Phosphate  (cytosol)
   Genes: k141_186_78 and k141_186_79

4. Aspartate carbamoyltransferase
   L-Aspartate + Carbamoyl phosphate → N-Carbamoyl-L-aspartate + H+ + Phosphate  (cytosol)
   Genes: k141_386_67

5. ATP pyridoxal 5'-phosphotransferase
   ATP + Pyridoxamine → ADP + Pyridoxamine 5'-phosphate + H+  (cytosol)
   Genes: k141_3_100

6. DTTP cytidine 5'-phosphotransferase
   Cytidine + DTTP ⇌ CMP + DTDP + H+  (cytosol)
   Genes: k141_398_68

7. NAD kinase dTTP
   DTTP + NAD+ ⇌ DTDP + NADP+ + H+  (cytosol)
   Genes: k141_20_3

8. CMP deaminase, EC 3.5.4.12
   CMP + H2O + H+ → Ammonium + UMP  (cytosol)
   Genes: k141_28_8 or k141_371_3

9. CTP synthase  NH3, EC 6.3.4.2
   ATP + Ammonium + UTP → ADP + CTP + 2 H+ + Phosphate  (cytosol)
   Genes: k141_238_1 or k141_435_3

10. Cytidine kinase (ATP)
   ATP + Cytidine → ADP + CMP + H+  (cytosol)
   Genes: k141_398_68

11. Cytidine kinase (GTP)
   Cytidine + GTP → CMP + GDP + H+  (cytosol)
   Genes: k141_398_68

12. Cytidylate kinase (dCMP,dGTP)
   Cytidine + DGTP ⇌ CMP + DGDP + H+  (cytosol)
   Genes: k141_398_68

13. DATP cytidine 5'-phosphotransferase
   Cytidine + DATP → CMP + DADP + H+  (cytosol)
   Genes: k141_398_68

14. Deoxyadenosine kinase
   ATP + Deoxyadenosine → ADP + DAMP + H+  (cytosol)
   Genes: k141_386_19 or k141_386_20

15. DATP uridine 5'-phosphotransferase
   DATP + Uridine → DADP + UMP + H+  (cytosol)
   Genes: k141_398_68

16. DCTP cytidine 5'-phosphotransferase
   Cytidine + DCTP → CMP + DCDP + H+  (cytosol)
   Genes: k141_398_68

17. ATP deoxyguanosine 5'-phosphotransferase
   ATP + Deoxyguanosine → ADP + DGMP + H+  (cytosol)
   Genes: k141_386_19 or k141_386_20

18. DGTP uridine 5'-phosphotransferase
   DGTP + Uridine → DGDP + UMP + H+  (cytosol)
   Genes: k141_398_68

19. Dihydoorotic acid dehydrogenase NAD
   (S)-Dihydroorotate + NAD+ → H+ + NADH + Orotate  (cytosol)
   Genes: k141_386_62 and k141_386_63

20. Deoxyribokinase
   ATP + Deoxyribose → 2-Deoxy-D-ribose 5-phosphate + ADP + H+  (cytosol)
   Genes: k141_342_25

21. DTTP uridine 5'-phosphotransferase
   DTTP + Uridine → DTDP + UMP + H+  (cytosol)
   Genes: k141_398_68

22. DUTP cytidine 5'-phosphotransferase
   Cytidine + DUTP → CMP + DUDP + H+  (cytosol)
   Genes: k141_398_68

23. DUTP uridine 5'-phosphotransferase
   DUTP + Uridine → DUDP + UMP + H+  (cytosol)
   Genes: k141_398_68

24. Glutamyl-tRNA synthetase
   ATP + L-Glutamate + TRNA (Glu) → AMP + L-Glutamyl-tRNA(Glu) + Diphosphate  (cytosol)
   Genes: k141_432_12

25. 5-Methylcytosine aminohydrolase, EC 3.5.4.1
   5-Methylcytosine + H2O + H+ → Ammonium + Thymine  (cytosol)
   Genes: k141_386_17

26. Nucleoside triphosphate pyrophosphorylase (ditp)
   DITP(4-) + H2O → DIMP C10H12N4O7P + Diphosphate + H+  (cytosol)
   Genes: k141_316_12

27. Nucleoside triphosphate pyrophosphorylase (xtp)
   H2O + XTP → Diphosphate + Xanthosine 5'-phosphate + H+  (cytosol)
   Genes: k141_316_12

28. Nucleoside triphosphate pyrophosphorylase (dgtp)
   DGTP + H2O → DGMP + Diphosphate + H+  (cytosol)
   Genes: k141_316_12

29. Nucleoside triphosphate pyrophosphorylase (gtp)
   GTP + H2O → GMP + Diphosphate + H+  (cytosol)
   Genes: k141_316_12

30. Nucleoside triphosphate pyrophosphorylase (utp)
   H2O + UTP → Diphosphate + UMP + H+  (cytosol)
   Genes: k141_316_12

31. Nucleoside triphosphate pyrophosphorylase (itp)
   H2O + ITP → IMP + Diphosphate + H+  (cytosol)
   Genes: k141_316_12

32. Purine-nucleoside phosphorylase (Adenosine)
   Adenosine + Phosphate ⇌ Adenine + Alpha-D-Ribose 1-phosphate  (cytosol)
   Genes: k141_366_136

33. Purine-nucleoside phosphorylase (Deoxyadenosine)
   Deoxyadenosine + Phosphate ⇌ 2-Deoxy-D-ribose 1-phosphate + Adenine  (cytosol)
   Genes: k141_366_136

34. Deoxyuridine phosphorylase
   Deoxyuridine + Phosphate ⇌ 2-Deoxy-D-ribose 1-phosphate + Uracil  (cytosol)
   Genes: k141_366_123 or k141_366_136

35. Purine-nucleoside phosphorylase (Deoxyguanosine)
   Deoxyguanosine + Phosphate ⇌ 2-Deoxy-D-ribose 1-phosphate + Guanine  (cytosol)
   Genes: k141_366_136

36. Purine-nucleoside phosphorylase (Deoxyinosine)
   Deoxyinosine + Phosphate ⇌ 2-Deoxy-D-ribose 1-phosphate + Hypoxanthine  (cytosol)
   Genes: k141_366_136

37. Purine-nucleoside phosphorylase (Inosine)
   Inosine + Phosphate ⇌ Hypoxanthine + Alpha-D-Ribose 1-phosphate  (cytosol)
   Genes: k141_366_136

38. Purine-nucleoside phosphorylase (Xanthosine)
   Phosphate + Xanthosine ⇌ Alpha-D-Ribose 1-phosphate + Xanthine  (cytosol)
   Genes: k141_366_136

39. Pyrimidine-nucleoside phosphorylase (cytosine)
   Cytidine + Phosphate ⇌ Cytosine + Alpha-D-Ribose 1-phosphate  (cytosol)
   Genes: k141_366_123

40. Purine-nucleoside phosphorylase (Guanosine)
   Guanosine + Phosphate → Guanine + Alpha-D-Ribose 1-phosphate  (cytosol)
   Genes: k141_366_136

41. Pyrimidine-nucleoside phosphorylase (uracil)
   Phosphate + Uridine → Alpha-D-Ribose 1-phosphate + Uracil  (cytosol)
   Genes: k141_366_123

42. Thymidine kinase (ATP:thymidine)
   ATP + Thymidine → ADP + DTMP + H+  (cytosol)
   Genes: k141_386_26

43. UTP cytidine 5'-phosphotransferase
   Cytidine + UTP → CMP + UDP + H+  (cytosol)
   Genes: k141_398_68

44. DCTP uridine 5'-phosphotransferase
   DCTP + Uridine → DCDP + UMP + H+  (cytosol)
   Genes: k141_398_68

45. UTP uridine 5'-phosphotransferase
   Uridine + UTP → UDP + UMP + H+  (cytosol)
   Genes: k141_398_68

46. Uridine kinase (ATP:Uridine)
   ATP + Uridine → ADP + UMP + H+  (cytosol)
   Genes: k141_398_68

47. Uridine kinase (GTP:Uridine)
   GTP + Uridine → GDP + UMP + H+  (cytosol)
   Genes: k141_398_68

48. Uridine kinase (ITP:Uridine)
   ITP + Uridine → IDP + UMP + H+  (cytosol)
   Genes: k141_398_68

49. ITP cytidine 5'-phosphotransferase
   Cytidine + ITP → CMP + IDP + H+  (cytosol)
   Genes: k141_366_105

50. Deoxyuridine kinase (ATP:Deoxyuridine)
   ATP + Deoxyuridine → ADP + DUMP + H+  (cytosol)
   Genes: k141_386_26

51. 5'-nucleotidase (dUMP)
   DUMP + H2O → Deoxyuridine + Phosphate  (cytosol)
   Genes: k141_386_26 or k141_421_30